Nucleotides in an organism or community that the file does not name
Subsystem of SRR9274829.asm1 (Gibbons-Lab/2021_microbiome_course_data), a genome-scale metabolic model of an organism or community that the file does not name. It holds 3 reactions and 1 gene.
The model file names no subsystems; reactions are grouped by the subsystem or pathway that their identifiers have in BiGG, VMH, KEGG or MetaCyc, so a group may be only a fragment of its pathway.

1. Adenylate kinase (d form) (ADKd)
   DAMP + DATP ⇌ 2 DADP  (cytosol)
   Genes: k141_33_121
   MetaNetX MNXR95454

2. Adenylate kinase (CPK1)
   CMP + CTP ⇌ 2 CDP  (cytosol)
   Genes: k141_33_121
   MetaNetX MNXR96876

3. Adenylate kinase (CYTK2_1)
   CTP + DCMP ⇌ CDP + DCDP  (cytosol)
   Genes: k141_33_121
   MetaNetX MNXR97054